Halomonas_elongata_ModelV3 (EnuhBlaise/Halomonas-elongata-Genome-Scale-Model): Glycine, serine and threonine metabolism
Organism: Halomonas elongata
8 reactions and 6 genes.
The model file names no subsystems; reactions are grouped by the subsystem or pathway that their identifiers have in BiGG, VMH, KEGG or MetaCyc, so a group may be only a fragment of its pathway.

1. Betaine-aldehyde dehydrogenase (BETALDHx), EC 1.2.1.8
   Betaine aldehyde + H2O + NAD+ -> Glycine betaine + 2 H+ + NADH  (cytosol)
   Genes: fig_6666666_879901_peg_3736 or fig_6666666_879901_peg_580

2. Betaine-homocysteine S-methyltransferase (BHMT), EC 2.1.1.5
   Glycine betaine + L-Homocysteine -> L-Methionine + N,N-Dimethylglycine  (cytosol)

3. DMGDH
   FAD + H2O + N,N-Dimethylglycine <-> FADH2 + Formaldehyde + Sarcosine  (cytosol)

4. Glycine-cleavage complex (GCCa), EC 1.4.4.2
   Glycine + H+ + Lipoylprotein -> CO2 + S Aminomethyldihydrolipoylprotein  (cytosol)
   Genes: fig_6666666_879901_peg_1917

5. Dihydrolipoamide dehydrogenase (LPD5)
   NAD+ + Dihydrolipoyl carrier protein LarG -> H+ + NADH + Lipoyl carrier protein LarG  (cytosol)
   Genes: fig_6666666_879901_peg_3573

6. 2-Oxobutanoate dehydrogenase, cytosolic (OBDHc)
   2-Oxobutanoate + CoA + NAD+ -> CO2 + NADH + Propanoyl-CoA  (cytosol)
   Genes: fig_6666666_879901_peg_3899 or (fig_6666666_879901_peg_3573 and fig_6666666_879901_peg_3899)

7. SER AL (SER_AL), EC 4.3.1.19
   L-Serine -> H+ + Pyruvate + Ammonia  (cytosol)
   Genes: fig_6666666_879901_peg_732

8. L-2,4-diaminobutyrate acetyltransferase (rxn04787), EC 2.3.1.178
   L-2,4-Diaminobutanoate + Acetoacetyl-CoA <-> N-gamma-Acetyldiaminobutyrate + CoA + H+  (cytosol)